Vitamin B2 metabolism in Lactobacillus johnsonii ATCC 33200
Subsystem of AGORA2 Lactobacillus johnsonii ATCC 33200, a genome-scale metabolic model of Lactobacillus johnsonii ATCC 33200, version 2.01. It holds 6 reactions and 12 genes.
Reactions are grouped by the subsystem they have in other AGORA2 strains.

- 4 Fe2+ + 4 H+ + O2 → 4 Fe3+ + 2 H2O in the cytoplasm. Ferroxidase (EC 1.16.3.1), encoded by FC22_RS02055 or FC22_RS08395.
- ATP + GTP → AMP + Guanosine 3-diphosphate 5-triphosphate + H+ in the cytoplasm. GTP diphosphokinase (EC 2.7.6.5), encoded by FC22_RS01140 or FC22_RS04205 or FC22_RS02200 or WP_004893827.1 or WP_004895132.1 or WP_004895400.1.
- FMN + H2O → phosphate + Riboflavin in the cytoplasm. Acid Phosphatase (FMN) (EC 3.1.3.2), encoded by WP_004893770.1.
- ATP + Riboflavin → ADP + FMN + H+ in the cytoplasm. Riboflavin Kinase (EC 2.7.1.26), encoded by 525330.3.209_17_19.peg.
- ATP + FMN + H+ → FAD + Diphosphate in the cytoplasm. FMN Adenylyltransferase (EC 2.7.7.2), encoded by 525330.3.209_17_19.peg.
- FMN + H+ + NADH → Reduced FMN + NAD+ in the cytoplasm. FMN reductase (EC 1.5.1.29), encoded by WP_004896517.1 or WP_004896516.1.

Genes: WP_004893770.1, FC22_RS02055, FC22_RS08395, 525330.3.209_17_19.peg, WP_004896517.1, WP_004896516.1, FC22_RS01140, FC22_RS04205, FC22_RS02200, WP_004893827.1, WP_004895132.1, WP_004895400.1